Xylan Metabolism in an organism or community that the file does not name
Subsystem of 1208 (emmaatlls/git_repository_emma), a genome-scale metabolic model of an organism or community that the file does not name. It holds 4 reactions and 1 gene.
The model file names no subsystems; reactions are grouped by the subsystem or pathway that their identifiers have in BiGG, VMH, KEGG or MetaCyc, so a group may be only a fragment of its pathway.

1. Alpha-glucuronidase, de-branching xylan (GLCURS1)
   H2O + Xylan (4 backbone units, 1 glcur side chain) ⇌ D-Glucuronate + Xylotetraose  (cytosol)
   MetaNetX MNXR100232

2. Exo-xylosidase (XYLOS1)
   3 H2O + Xylotetraose ⇌ 4 D-Xylose  (cytosol)
   Genes: GJPKOK_00839
   MetaNetX MNXR105258

3. Exo-xylosidase (XYLOS2)
   2 H2O + Xylotriose ⇌ 3 D-Xylose  (cytosol)
   Genes: GJPKOK_00839
   MetaNetX MNXR105259

4. Exo-xylosidase (XYLOS3)
   H2O + Xylobiose ⇌ 2 D-Xylose  (cytosol)
   Genes: GJPKOK_00839
   MetaNetX MNXR105260